Novobiocin biosynthesis in Rhodococcus equi (strain 103S)
Subsystem of Path2Models BMID000000141792, a genome-scale metabolic model of Rhodococcus equi (strain 103S). It holds 2 reactions and 6 genes.
The model assigns no subsystems; reactions are grouped by the KEGG pathway of their KEGG reaction, so a group may be only a fragment of its pathway. Arrows are two-way because the pipeline did not curate directions.

reaction | equation | compartment | EC | gene rule | PMID
MNXR32524_i: L-tyrosine:2-oxoglutarate aminotransferase | 2-oxoglutarate + L-tyrosine zwitterion <=> 3-(4-hydroxyphenyl)pyruvate + L-glutamate | intracellular | 2.6.1.1, 2.6.1.5, 2.6.1.57, 2.6.1.9 | REQ_02620 or REQ_26780 or REQ_28780 | -
MNXR4402_i: Prephenate:NAD+ oxidoreductase(decarboxylating) | prephenate + NAD(+) <=> NADH(2-) + CO(2) + 3-(4-hydroxyphenyl)pyruvate | intracellular | 1.3.1.12, 1.3.1.43, 1.3.1.52 | REQ_02960 or REQ_23840 or MetaCyc_GHKP_286_MONOMER | -

Genes: REQ_02620, REQ_26780, REQ_28780, REQ_02960, REQ_23840, MetaCyc_GHKP_286_MONOMER